Pyruvate metabolism in Lactobacillus rhamnosus GG GG ATCC 53103
Subsystem of EMBL GEMs Lactobacillus rhamnosus GG GG ATCC 53103, a genome-scale metabolic model of Lactobacillus rhamnosus GG GG ATCC 53103. It holds 8 reactions and 10 genes.
The model file names no subsystems; reactions are grouped by the subsystem or pathway that their identifiers have in BiGG, VMH, KEGG or MetaCyc, so a group may be only a fragment of its pathway.

- Acetaldehyde + CoA + NAD+ <-> Acetyl-CoA + H+ + NADH in the cytosol. Acetaldehyde dehydrogenase (acetylating) (EC 1.2.1.10), encoded by WP_005685508.1.
- Acetyl-CoA + Phosphate <-> Acetyl phosphate + CoA in the cytosol. Phosphotransacetylase (EC 2.3.1.8), encoded by WP_005684559.1.
- Acetate + ATP <-> Acetyl phosphate + ADP in the cytosol. Acetate kinase (EC 2.7.2.15), encoded by WP_005688033.1 or EL173_RS11185.
- Acetol + H+ + NADPH -> (S)-Propane-1,2-diol + NADP+ in the cytosol. Aldose reductase (acetol), no gene assigned.
- D-Lactate + NAD+ <-> H+ + NADH + Pyruvate in the cytosol. D-lactate dehydrogenase (EC 1.1.1.28), encoded by WP_005687409.1.
- CoA + Pyruvate -> Acetyl-CoA + Formate in the cytosol. Pyruvate formate lyase (EC 2.3.1.54), encoded by pflB or (pflA and pflB).
- H+ + H2O + 1.5 O2 + Phosphate + Pyruvate -> Acetyl phosphate + CO2 + 2 Hydrogen peroxide in the cytosol. Pyruvate Oxidase (2), encoded by WP_014569142.1.
- H+ + Oxaloacetate -> CO2 + Pyruvate in the cytosol. Oxaloacetate decarboxylase (EC 4.1.1.3), encoded by WP_005686032.1 or (EL173_RS09800 and WP_005686032.1).